ATP-driven transport in an organism or community that the file does not name
Subsystem of SRR9219907.asm1 (Gibbons-Lab/2021_microbiome_course_data), a genome-scale metabolic model of an organism or community that the file does not name. It holds 13 reactions and 17 genes.
The model file names no subsystems; reactions are grouped by the subsystem or pathway that their identifiers have in BiGG, VMH, KEGG or MetaCyc, so a group may be only a fragment of its pathway.

- L-Arginine [extracellular space] + ATP [cytosol] + H2O [cytosol] → ADP [cytosol] + L-Arginine [cytosol] + H+ [cytosol] + Phosphate [cytosol]. L-arginine transport via ABC system (EC 3.6.3.21), encoded by k141_355_49 or k141_355_50 or k141_55_41 or k141_997_5 or (k141_997_5 and k141_997_6) or (k141_355_49 and k141_997_5 and k141_997_7).
- L-Asparagine [extracellular space] + ATP [cytosol] + H2O [cytosol] → ADP [cytosol] + L-Asparagine [cytosol] + H+ [cytosol] + Phosphate [cytosol]. L-asparagine transport via ABC system, encoded by k141_355_49 or k141_355_50 or k141_55_41 or k141_997_5.
- ATP [cytosol] + Glycine [extracellular space] + H2O [cytosol] → ADP [cytosol] + Glycine [cytosol] + H+ [cytosol] + Phosphate [cytosol]. Glycine transport via ABC system, encoded by k141_355_49 or k141_355_50 or k141_55_41 or k141_997_5.
- ATP [cytosol] + H2O [cytosol] + L-Lysine [extracellular space] → ADP [cytosol] + H+ [cytosol] + L-Lysine [cytosol] + Phosphate [cytosol]. L-lysine transport via ABC system (EC 3.6.3.21), encoded by k141_355_49 or k141_355_50 or k141_55_41 or k141_997_5.
- ATP [cytosol] + H2O [cytosol] + Sodium [extracellular space] → ADP [cytosol] + H+ [cytosol] + Sodium [cytosol] + Phosphate [cytosol]. NAabc, encoded by k141_35_12.
- ATP [cytosol] + H2O [cytosol] + Nitrate [extracellular space] → ADP [cytosol] + H+ [cytosol] + Nitrate [cytosol] + Phosphate [cytosol]. NO3abc, encoded by k141_428_6 or k141_55_41.
- ATP [cytosol] + H2O [cytosol] + L-Phenylalanine [extracellular space] → ADP [cytosol] + H+ [cytosol] + L-Phenylalanine [cytosol] + Phosphate [cytosol]. PHEabc, encoded by k141_355_49 or k141_355_50 or k141_55_41 or k141_997_5.
- ATP [cytosol] + H2O [cytosol] + Phosphonate [extracellular space] → ADP [cytosol] + H+ [cytosol] + Phosphate [cytosol] + Phosphonate [cytosol]. PPATabc, encoded by k141_669_92 or k141_669_93.
- ATP [cytosol] + H2O [cytosol] + Raffinose [extracellular space] → ADP [cytosol] + H+ [cytosol] + Phosphate [cytosol] + Raffinose [cytosol]. Raffinose transport via ABC system (import), encoded by k141_669_22 and k141_669_23 and k141_669_24.
- ATP [cytosol] + H2O [cytosol] + L-Serine [extracellular space] → ADP [cytosol] + H+ [cytosol] + Phosphate [cytosol] + L-Serine [cytosol]. L-serine transport via ABC system, encoded by k141_355_49 or k141_355_50 or k141_55_41 or k141_997_5.
- ATP [cytosol] + H2O [cytosol] + L-Threonine [extracellular space] → ADP [cytosol] + H+ [cytosol] + Phosphate [cytosol] + L-Threonine [cytosol]. L-threonine transport via ABC system, encoded by k141_355_49 or k141_355_50 or k141_55_41 or k141_997_5 or (k141_44_25 and k141_44_26 and k141_44_27 and k141_44_28).
- ATP [cytosol] + H2O [cytosol] + L-Tryptophan [extracellular space] → ADP [cytosol] + H+ [cytosol] + Phosphate [cytosol] + L-Tryptophan [cytosol]. TRPabc, encoded by k141_355_49 or k141_355_50 or k141_55_41 or k141_997_5.
- ATP [cytosol] + H2O [cytosol] + L-Tyrosine [extracellular space] → ADP [cytosol] + H+ [cytosol] + Phosphate [cytosol] + L-Tyrosine [cytosol]. TYRabc, encoded by k141_355_49 or k141_355_50 or k141_55_41 or k141_997_5.